SRR9206254.asm1 (Gibbons-Lab/2021_microbiome_course_data): Nucleotide Metabolism
Organism: an organism or community that the file does not name
54 reactions and 27 genes.
The model file names no subsystems; reactions are grouped by the subsystem or pathway that their identifiers have in BiGG, VMH, KEGG or MetaCyc, so a group may be only a fragment of its pathway.

1. Adenylate kinase (Inorganic triphosphate), EC 2.7.4.3
   AMP + Inorganic triphosphate ⇌ ADP + Diphosphate  (cytosol)
   Genes: k141_779_13 or k141_919_31
   MetaNetX MNXR95451

2. Adenylate kinase (Inorganic triphosphate)
   AMP + Inorganic triphosphate ⇌ ADP + Diphosphate  (cytosol)
   Genes: k141_919_31

3. ADPribose diphosphatase
   ADPribose + H2O → AMP + Alpha-D-Ribose 5-phosphate + 2 H+  (cytosol)
   Genes: k141_216_5

4. NCAIR synthetase and NCAIR mutase
   5-amino-1-(5-phospho-D-ribosyl)imidazole + ATP + Bicarbonate → 5-amino-1-(5-phospho-D-ribosyl)imidazole-4-carboxylate + ADP + H+ + Phosphate  (cytosol)
   Genes: k141_717_1 and k141_717_2

5. ATP pyridoxal 5'-phosphotransferase
   ATP + Pyridoxamine → ADP + Pyridoxamine 5'-phosphate + H+  (cytosol)
   Genes: k141_538_5

6. Carbamate kinase
   ATP + CO2 + Ammonium → ADP + Carbamoyl phosphate + 2 H+  (cytosol)
   Genes: k141_54_2

7. Aspartate carbamoyltransferase
   L-Aspartate + Carbamoyl phosphate → N-Carbamoyl-L-aspartate + H+ + Phosphate  (cytosol)
   Genes: k141_270_2

8. DTTP cytidine 5'-phosphotransferase
   Cytidine + DTTP ⇌ CMP + DTDP + H+  (cytosol)
   Genes: k141_127_1

9. NAD kinase dTTP
   DTTP + NAD+ ⇌ DTDP + NADP+ + H+  (cytosol)
   Genes: k141_409_8

10. CMP deaminase, EC 3.5.4.12
   CMP + H2O + H+ → Ammonium + UMP  (cytosol)
   Genes: k141_728_2 or k141_920_10
   MetaNetX MNXR96803

11. CTP synthase  NH3, EC 6.3.4.2
   ATP + Ammonium + UTP → ADP + CTP + 2 H+ + Phosphate  (cytosol)
   Genes: k141_657_32 or k141_863_2
   Rhea 16597, 16598; KEGG R00571; MetaNetX MNXR96944

12. Cytidine kinase (ATP)
   ATP + Cytidine → ADP + CMP + H+  (cytosol)
   Genes: k141_127_1

13. Cytidine kinase (GTP)
   Cytidine + GTP → CMP + GDP + H+  (cytosol)
   Genes: k141_127_1

14. Cytidylate kinase (dCMP,dGTP)
   Cytidine + DGTP ⇌ CMP + DGDP + H+  (cytosol)
   Genes: k141_127_1

15. DATP cytidine 5'-phosphotransferase
   Cytidine + DATP → CMP + DADP + H+  (cytosol)
   Genes: k141_127_1

16. Deoxyadenosine kinase
   ATP + Deoxyadenosine → ADP + DAMP + H+  (cytosol)
   Genes: k141_314_3

17. DATP uridine 5'-phosphotransferase
   DATP + Uridine → DADP + UMP + H+  (cytosol)
   Genes: k141_127_1

18. DCTP cytidine 5'-phosphotransferase
   Cytidine + DCTP → CMP + DCDP + H+  (cytosol)
   Genes: k141_127_1

19. ATP deoxyguanosine 5'-phosphotransferase
   ATP + Deoxyguanosine → ADP + DGMP + H+  (cytosol)
   Genes: k141_314_3

20. DGTP uridine 5'-phosphotransferase
   DGTP + Uridine → DGDP + UMP + H+  (cytosol)
   Genes: k141_127_1

21. Dihydoorotic acid dehydrogenase NAD
   (S)-Dihydroorotate + NAD+ → H+ + NADH + Orotate  (cytosol)
   Genes: k141_354_6 and k141_716_2

22. Deoxyribokinase
   ATP + Deoxyribose → 2-Deoxy-D-ribose 5-phosphate + ADP + H+  (cytosol)
   Genes: k141_42_3

23. DTTP uridine 5'-phosphotransferase
   DTTP + Uridine → DTDP + UMP + H+  (cytosol)
   Genes: k141_127_1

24. DUTP cytidine 5'-phosphotransferase
   Cytidine + DUTP → CMP + DUDP + H+  (cytosol)
   Genes: k141_127_1

25. DUTP diphosphatase
   DUTP + H2O → DUMP + Diphosphate + H+  (cytosol)
   Genes: k141_656_15

26. 5'-nucleotidase (dUMP)
   DUMP + H2O → Deoxyuridine + Phosphate  (cytosol)
   Genes: k141_647_3 or k141_910_23

27. Deoxyuridine kinase (ATP:Deoxyuridine)
   ATP + Deoxyuridine → ADP + DUMP + H+  (cytosol)
   Genes: k141_910_23

28. Deoxyuridine phosphorylase
   Deoxyuridine + Phosphate ⇌ 2-Deoxy-D-ribose 1-phosphate + Uracil  (cytosol)
   Genes: k141_897_11 or k141_897_2

29. Purine-nucleoside phosphorylase (Deoxyadenosine)
   Deoxyadenosine + Phosphate ⇌ 2-Deoxy-D-ribose 1-phosphate + Adenine  (cytosol)
   Genes: k141_897_2

30. Purine-nucleoside phosphorylase (Deoxyguanosine)
   Deoxyguanosine + Phosphate ⇌ 2-Deoxy-D-ribose 1-phosphate + Guanine  (cytosol)
   Genes: k141_897_2

31. Purine-nucleoside phosphorylase (Deoxyinosine)
   Deoxyinosine + Phosphate ⇌ 2-Deoxy-D-ribose 1-phosphate + Hypoxanthine  (cytosol)
   Genes: k141_897_2

32. Purine-nucleoside phosphorylase (Inosine)
   Inosine + Phosphate ⇌ Hypoxanthine + Alpha-D-Ribose 1-phosphate  (cytosol)
   Genes: k141_897_2

33. Purine-nucleoside phosphorylase (Adenosine)
   Adenosine + Phosphate ⇌ Adenine + Alpha-D-Ribose 1-phosphate  (cytosol)
   Genes: k141_897_2

34. Purine-nucleoside phosphorylase (Xanthosine)
   Phosphate + Xanthosine ⇌ Alpha-D-Ribose 1-phosphate + Xanthine  (cytosol)
   Genes: k141_897_2

35. Pyrimidine-nucleoside phosphorylase (cytosine)
   Cytidine + Phosphate ⇌ Cytosine + Alpha-D-Ribose 1-phosphate  (cytosol)
   Genes: k141_897_11

36. DUTP uridine 5'-phosphotransferase
   DUTP + Uridine → DUDP + UMP + H+  (cytosol)
   Genes: k141_127_1

37. Glutamyl-tRNA synthetase
   ATP + L-Glutamate + TRNA (Glu) → AMP + L-Glutamyl-tRNA(Glu) + Diphosphate  (cytosol)
   Genes: k141_344_8

38. 5-Methylcytosine aminohydrolase, EC 3.5.4.1
   5-Methylcytosine + H2O + H+ → Ammonium + Thymine  (cytosol)
   Genes: k141_854_2
   Rhea 30759, 30760; KEGG R01411; MetaNetX MNXR101425

39. Nucleoside triphosphate pyrophosphorylase (ditp)
   DITP(4-) + H2O → DIMP C10H12N4O7P + Diphosphate + H+  (cytosol)
   Genes: k141_665_2

40. Nucleoside triphosphate pyrophosphorylase (xtp)
   H2O + XTP → Diphosphate + Xanthosine 5'-phosphate + H+  (cytosol)
   Genes: k141_665_2

41. Nucleoside triphosphate pyrophosphorylase (dgtp)
   DGTP + H2O → DGMP + Diphosphate + H+  (cytosol)
   Genes: k141_665_2

42. Nucleoside triphosphate pyrophosphorylase (gtp)
   GTP + H2O → GMP + Diphosphate + H+  (cytosol)
   Genes: k141_665_2

43. Nucleoside triphosphate pyrophosphorylase (utp)
   H2O + UTP → Diphosphate + UMP + H+  (cytosol)
   Genes: k141_665_2

44. Nucleoside triphosphate pyrophosphorylase (itp)
   H2O + ITP → IMP + Diphosphate + H+  (cytosol)
   Genes: k141_665_2

45. Purine-nucleoside phosphorylase (Guanosine)
   Guanosine + Phosphate → Guanine + Alpha-D-Ribose 1-phosphate  (cytosol)
   Genes: k141_897_2

46. Pyrimidine-nucleoside phosphorylase (uracil)
   Phosphate + Uridine → Alpha-D-Ribose 1-phosphate + Uracil  (cytosol)
   Genes: k141_897_11

47. Thymidine kinase (ATP:thymidine)
   ATP + Thymidine → ADP + DTMP + H+  (cytosol)
   Genes: k141_910_23

48. UTP cytidine 5'-phosphotransferase
   Cytidine + UTP → CMP + UDP + H+  (cytosol)
   Genes: k141_127_1

49. DCTP uridine 5'-phosphotransferase
   DCTP + Uridine → DCDP + UMP + H+  (cytosol)
   Genes: k141_127_1

50. UTP uridine 5'-phosphotransferase
   Uridine + UTP → UDP + UMP + H+  (cytosol)
   Genes: k141_127_1

51. Uridine kinase (ATP:Uridine)
   ATP + Uridine → ADP + UMP + H+  (cytosol)
   Genes: k141_127_1

52. Uridine kinase (GTP:Uridine)
   GTP + Uridine → GDP + UMP + H+  (cytosol)
   Genes: k141_127_1

53. Uridine kinase (ITP:Uridine)
   ITP + Uridine → IDP + UMP + H+  (cytosol)
   Genes: k141_127_1

54. ITP cytidine 5'-phosphotransferase
   Cytidine + ITP → CMP + IDP + H+  (cytosol)
   Genes: k141_825_2

Genes: k141_779_13, k141_919_31, k141_216_5, k141_717_1, k141_717_2, k141_270_2, k141_538_5, k141_54_2, k141_127_1, k141_728_2, k141_920_10, k141_657_32, k141_863_2, k141_314_3, k141_354_6, k141_716_2, k141_42_3, k141_910_23, k141_897_11, k141_897_2, k141_656_15, k141_344_8, k141_854_2, k141_409_8, k141_647_3, k141_665_2, k141_825_2